# De Novo Triacylglycerol Biosynthesis TG(10:0/a-21:0/i-16:0) (SMP0032030, PW032929)

Organism: Homo sapiens
Category: Metabolic

## Description
A triglyceride (TG, triacylglycerol, TAG, or triacylglyceride) is an ester derived from glycerol and three fatty acids. Triglycerides are the main constituents of body fat in humans and other animals, as well as vegetable fat. They are also present in the blood to enable the bidirectional transference of adipose fat and blood glucose from the liver, and are a major component of human skin oils. (Wikipedia) De novo biosynthesis of triglycerides is also known as the phosphatidic acid pathway, and it is mainly associated with the liver and adipose tissue. All membrane-localized enzymes are coloured dark green in the image. First, dihydroxyacetone phosphate (or glycerone phosphate) from glycolysis is used by the cytosolic enzyme glycerol-3-phosphate dehydrogenase [NAD(+)] to synthesize sn-glycerol 3-phosphate. Second, the mitochondrial outer membrane enzyme glycerol-3-phosphate acyltransferase esterifies an acyl-group to the sn-1 position of sn-glycerol 3-phosphate to form 1-acyl-sn-glycerol 3-phosphate (lysophosphatidic acid or LPA). The next three steps are localized to the endoplasmic reticulum membrane. The enzyme 1-acyl-sn-glycerol-3-phosphate acyltransferase converts LPA into phosphatidic acid (1,2-diacyl-sn-glycerol 3-phosphate) by esterifying an acyl-group to the sn-2 position of the glycerol backbone. Next, magnesium-dependent phosphatidate phosphatase catalyzes the conversion of phosphatidic acid into diacylglycerol. Last, the enzyme diacylglycerol O-acyltransferase synthesizes triacylglycerol from diacylglycerol and a fatty acyl-CoA.

## Proteins
Glycerol-3-phosphate acyltransferase 1, mitochondrial (GPAM, Q9HCL2); Glycerol-3-phosphate dehydrogenase [NAD(+)], cytoplasmic (GPD1, P21695); 1-acyl-sn-glycerol-3-phosphate acyltransferase alpha (AGPAT1, Q99943); Diacylglycerol O-acyltransferase 1 (DGAT1, O75907); Phosphatidate phosphatase LPIN1 (LPIN1, Q14693)

## Metabolites
Anteisoheneicosanoyl-CoA; Coenzyme A; DG(10:0/a-21:0/0:0); Decanoyl-CoA; Dihydroxyacetone phosphate; Glycerol 3-phosphate; Hydrogen Ion; Isohexadecanoyl-CoA; LPA(10:0/0:0); NAD; NADH; PA(10:0/a-21:0); Phosphate; TG(10:0/a-21:0/i-16:0); Water

## Reactions
1. NADH + Dihydroxyacetone phosphate + Hydrogen Ion => NAD + Glycerol 3-phosphate; catalyst: Glycerol-3-phosphate dehydrogenase [NAD(+)], cytoplasmic (GPD1)
2. Decanoyl-CoA + Glycerol 3-phosphate => Coenzyme A + LPA(10:0/0:0); catalyst: Glycerol-3-phosphate acyltransferase 1, mitochondrial (GPAM)
3. Anteisoheneicosanoyl-CoA + LPA(10:0/0:0) => Coenzyme A + PA(10:0/a-21:0); catalyst: 1-acyl-sn-glycerol-3-phosphate acyltransferase alpha (AGPAT1)
4. Water + PA(10:0/a-21:0) => DG(10:0/a-21:0/0:0) + Phosphate; catalyst: Phosphatidate phosphatase LPIN1 (LPIN1)
5. Isohexadecanoyl-CoA + DG(10:0/a-21:0/0:0) => Coenzyme A + TG(10:0/a-21:0/i-16:0); catalyst: Diacylglycerol O-acyltransferase 1 (DGAT1)

## Linked pathways
Glycolysis via Dihydroxyacetone phosphate

## References
PMID 18238778, PMID 21873652, PMID 16214399, PMID 8944226, PMID 24549054, PMID 7772607, PMID 14702039, PMID 17974005